Nostoc-punctiforme (paromita98/RECONSTRUCTION-OF-GENOME-SCALE-METABOLIC-MODEL): L-glutamine biosynthesis I
Organism: Nostoc punctiforme
3 reactions and 1 gene.

reaction | equation | compartment | EC | gene rule | PMID
rxn00187_c0: L-Glutamate:ammonia ligase (ADP-forming) | NH3 + ATP + L-Glutamate -> Phosphate + H+ + ADP + L-Glutamine | cytosol | 6.3.1.2 | NC_010628_1_6665252_6663843 | -
rxn31278_c0: glutamine synthetase, putative | NH3 + ATP + Undecaprenyl-diphospho-N-acetylmuramoyl-(N-acetylglucosamine)-L-alanyl-D-glutamyl-L-lysyl-D-alanyl-D-alanine -> Phosphate + H+ + ADP + Undecaprenyl-diphospho-N-acetylmuramoyl-(N-acetylglucosamine)-L-alanyl-D-glutaminyl-L-lysyl-D-alanyl-D-alanine | cytosol | 6.3.1.2 | NC_010628_1_6665252_6663843 | -
rxn31279_c0: glutamine synthetase, putative | NH3 + ATP + Undecaprenyl-diphospho-N-acetylmuramoyl--N-acetylglucosamine-L-ala-D-glu-meso-2-6-diaminopimeloyl-D-ala-D-ala -> Phosphate + H+ + ADP + Undecaprenyl-diphospho-N-acetylmuramoyl-(N-acetylglucosamine)-L-alanyl-D-glutaminyl-meso-2,6-diaminopimeloyl-D-alanyl-D-alanine | cytosol | 6.3.1.2 | NC_010628_1_6665252_6663843 | -